One subsystem of AGORA2 Erysipelotrichaceae nov ERR1022417, a genome-scale metabolic model of Erysipelotrichaceae nov ERR1022417, version 2.01: 11 reactions and 8 genes.

- meso-2,6-Diaminoheptanedioate + H2O + NADP+ <=> H+ + L-2-Amino-6-oxopimelate + NADPH + Ammonium in the cytosol. Meso-diaminopimelate D-dehydrogenase (EC 1.4.1.16), encoded by ERR1022417.contigs.RAST.CDS.1072.
- ATP + Dihydropteroate + L-glutamate => ADP + 7,8-Dihydrofolate + H+ + phosphate in the cytosol. dihydrofolate synthase (EC 6.3.2.12), encoded by ERR1022417.contigs.RAST.CDS.2192 and ERR1022417.contigs.RAST.CDS.2192.
- 7,8-Dihydrofolate + NADP+ <=> Folate + NADPH in the cytosol. dihydrofolate reductase (EC 1.5.1.3), encoded by ERR1022417.contigs.RAST.CDS.224 or ERR1022417.contigs.RAST.CDS.2963.
- 7,8-Dihydrofolate + H+ + NADPH <=> NADP+ + 5,6,7,8-Tetrahydrofolate in the cytosol. Dihydrofolate Reductase (EC 1.5.1.3), encoded by ERR1022417.contigs.RAST.CDS.224 or ERR1022417.contigs.RAST.CDS.2963.
- ATP + L-glutamate + 5,6,7,8-Tetrahydrofolate => ADP + H+ + phosphate + Tetrahydrofolyl-[Glu](2) in the cytosol. TetrahydrofolateL-glutamate gamma-ligase (ADP-forming) (EC 6.3.2.17), encoded by ERR1022417.contigs.RAST.CDS.2192 and ERR1022417.contigs.RAST.CDS.2192.
- ATP + Formate + 5,6,7,8-Tetrahydrofolate => 10-Formyltetrahydrofolate + ADP + phosphate in the cytosol. Formate-Tetrahydrofolate Ligase (EC 6.3.2.17), encoded by ERR1022417.contigs.RAST.CDS.2138.
- 10-Formyltetrahydrofolate + ATP + 4 L-glutamate => 10-formyltetrahydrofolate-[Glu](5) + ADP + 3 H2O + H+ + phosphate in the cytosol. Folylpolyglutamate Synthetase (10Fthf) (EC 6.3.2.17), encoded by ERR1022417.contigs.RAST.CDS.2192 and ERR1022417.contigs.RAST.CDS.2192.
- H2O + 5,10-Methenyltetrahydrofolate <=> 10-Formyltetrahydrofolate + H+ in the cytosol. Methenyltetrahydrofolate Cyclohydrolase (EC 3.5.4.9), encoded by ERR1022417.contigs.RAST.CDS.2138 or (ERR1022417.contigs.RAST.CDS.2120 and ERR1022417.contigs.RAST.CDS.2120).
- 5-formyltetrahydrofolate(2-) + ATP => ADP + 5,10-Methenyltetrahydrofolate + phosphate in the cytosol. 5-Formethyltetrahydrofolate Cyclo-Ligase (EC 6.3.3.2), encoded by ERR1022417.contigs.RAST.CDS.1887.
- 5,10-Methylenetetrahydrofolate + NADP+ <=> 5,10-Methenyltetrahydrofolate + NADPH in the cytosol. Methylenetetrahydrofolate Dehydrogenase (NADP) (EC 1.5.1.5), encoded by ERR1022417.contigs.RAST.CDS.2120 and ERR1022417.contigs.RAST.CDS.2120.
- 5-Methyltetrahydrofolate + NADP+ <=> 2 H+ + 5,10-Methylenetetrahydrofolate + NADPH in the cytosol. methylenetetrahydrofolate reductase NADPH2 (EC 1.5.1.20), encoded by ERR1022417.contigs.RAST.CDS.3406.

Subsystem: Folate metabolism